One subsystem of HS (PaulineGHG/aucomana), a genome-scale metabolic model of an organism or community that the file does not name: 8 reactions and 12 genes.

1. acetylornithine/succinyldiaminopimelate aminotransferase
   2-oxoglutarate + N-acetyl-L-ornithine <-> L-glutamate + N-acetyl-L-glutamate 5-semialdehyde  (cytosol)
   Genes: (EcHS_A1831) or (EcHS_A3556)

2. N-acetyl-gamma-glutamyl-phosphate reductase
   N-acetyl-L-glutamate 5-semialdehyde + NADP+ + phosphate <-> N-acetylglutamyl-phosphate + NADPH + H+  (cytosol)
   Genes: EcHS_A4192

3. acetylglutamate kinase
   ATP + N-acetyl-L-glutamate <-> ADP + N-acetylglutamyl-phosphate  (cytosol)
   Genes: EcHS_A4193

4. amino-acid N-acetyltransferase
   acetyl-CoA + L-glutamate <-> H+ + N-acetyl-L-glutamate + CoA  (cytosol)
   Genes: EcHS_A2964

5. carbamoyl-phosphate synthase
   2 ATP + hydrogencarbonate + L-glutamine + H2O -> carbamoyl phosphate + 2 ADP + phosphate + 2 H+ + L-glutamate  (cytosol)
   Genes: (EcHS_A0035) or (EcHS_A0036)

6. ornithine carbamoyltransferase
   L-ornithine + carbamoyl phosphate <-> H+ + L-citrulline + phosphate  (cytosol)
   Genes: (EcHS_A4510) or (EcHS_A3030)

7. argininosuccinate synthase
   L-aspartate + ATP + L-citrulline -> H+ + L-arginino-succinate + diphosphate + AMP  (cytosol)
   Genes: EcHS_A3364

8. argininosuccinate lyase
   L-arginino-succinate <-> fumarate + L-arginine  (cytosol)
   Genes: (EcHS_A4263) or (EcHS_A4194)

Genes: EcHS_A4193, EcHS_A1831, EcHS_A3556, EcHS_A4263, EcHS_A4194, EcHS_A3364, EcHS_A0035, EcHS_A0036, EcHS_A4192, EcHS_A2964, EcHS_A4510, EcHS_A3030

Subsystem: L-arginine biosynthesis II (acetyl cycle)